Citrobacter_youngae_Metacyc (JunGeng/Microbiota-D3): 6-hydroxymethyl-dihydropterin diphosphate biosynthesis III (Chlamydia)
Organism: Citrobacter youngae
3 reactions and 3 genes.

1. dihydroneopterin aldolase;7,8-dihydroneopterin aldolase, EC 4.1.2.25
   7,8-dihydroneopterin -> 6-(hydroxymethyl)-7,8-dihydropterin + glycolaldehyde  (system)
   Genes: WP_124021428.1

2. 2-amino-4-hydroxy-6-hydroxymethyldihydropteridine pyrophosphokinase;ATP:2-amino-4-hydroxy-6-hydroxymethyl-7,8-dihydropteridine 6-diphosphotransferase;2-amino-4-hydroxy-6-hydroxymethyldihydropteridine diphosphokinase;6-hydroxymethyl-7,8-dihydropterin pyrophosphokinase, EC 2.7.6.3
   6-(hydroxymethyl)-7,8-dihydropterin + ATP -> AMP + (7,8-dihydropterin-6-yl)methyl diphosphate + H+  (system)
   Genes: WP_101741404.1

3. GTP cyclohydrolase II, EC 3.5.4.25
   GTP + 3 H2O -> 2,5-diamino-6-(5-phospho-D-ribosylamino)pyrimidin-4(3H)-one + formate + diphosphate + 2 H+  (system)
   Genes: ribA [WP_005126450.1]

Genes: WP_101741404.1, WP_124021428.1, ribA